A KEGG organism pathway
Organism: Bradyrhizobium genosp. P (Prokaryotes > Bacteria > Alphaproteobacteria > Bradyrhizobium) (part 9 of 10)
Derived from the reference map by orthology, which does not show that the pathway is active here.

[Further reactions]
  Thiamine <=> 5-(2-Hydroxyethyl)-4-methylthiazole + 4-Amino-5-hydroxymethyl-2-methylpyrimidine. Thiamine + H2O <=> 4-Amino-5-hydroxymethyl-2-methylpyrimidine + 5-(2-Hydroxyethyl)-4-methylthiazole + H+ (R02133, EC 3.5.99.2). Catalysed by thiaminase (transcriptional activator TenA): tenA (ACP2YO_11390).
  4-Amino-5-aminomethyl-2-methylpyrimidine <=> 4-Amino-5-hydroxymethyl-2-methylpyrimidine. 4-Amino-5-aminomethyl-2-methylpyrimidine + H2O <=> 4-Amino-5-hydroxymethyl-2-methylpyrimidine + Ammonia (R09993, EC 3.5.99.2). Catalysed by thiaminase (transcriptional activator TenA): tenA.
  Tryptamine <=> Indole-3-acetaldehyde. Tryptamine + H2O + Oxygen <=> Indole-3-acetaldehyde + Ammonia + Hydrogen peroxide (R02173, EC 1.4.3.4). Catalysed by monoamine oxidase: ACP2YO_01685, ACP2YO_35225.
  3-Hydroxy-9,10-secoandrosta-1,3,5(10)-triene-9,17-dione <=> 3,4-Dihydroxy-9,10-secoandrosta-1,3,5(10)-triene-9,17-dione. 3-Hydroxy-9,10-secoandrosta-1,3,5(10)-triene-9,17-dione + Reduced FMN + Oxygen <=> 3,4-Dihydroxy-9,10-secoandrosta-1,3,5(10)-triene-9,17-dione + FMN + H2O (R09819, EC 1.14.14.12). Catalysed by 3-hydroxy-9,10-secoandrosta-1,3,5(10)-triene-9,17-dione monooxygenase: ACP2YO_15245.
  3-Hydroxy-5,9,17-trioxo-4,5:9,10-disecoandrosta-1(10),2-dien-4-oate <=> 3-[(3aS,4S,7aS)-7a-Methyl-1,5-dioxo-octahydro-1H-inden-4-yl]propanoate. 3-Hydroxy-5,9,17-trioxo-4,5:9,10-disecoandrosta-1(10),2-dien-4-oate + H2O <=> 3-[(3aS,4S,7aS)-7a-Methyl-1,5-dioxo-octahydro-1H-inden-4-yl]propanoate + (2Z,4Z)-2-Hydroxyhexa-2,4-dienoate (R09883, EC 3.7.1.17). Catalysed by 4,5:9,10-diseco-3-hydroxy-5,9,17-trioxoandrosta-1(10),2-diene-4-oate hydrolase: ACP2YO_42435.
  dTTP <=> dTMP. dTTP + H2O <=> dTMP + Diphosphate (R11323, EC 3.6.1.9, 3.6.1.-). Catalysed by nucleoside triphosphate diphosphatase: mazG; nucleoside triphosphate pyrophosphatase: ACP2YO_01155, ACP2YO_44900.
  Thymidine <=> dTMP. dTMP + H2O <=> Thymidine + Orthophosphate (R01569, EC 3.1.3.5, 3.1.3.89). Catalysed by 5'-nucleotidase: ACP2YO_34905; 5'/3'-nucleotidase: surE; 5'-nucleotidase: ACP2YO_11260.
  7,8-Diaminononanoate <=> 8-Amino-7-(carboxyamino)nonanoate. 7,8-Diaminononanoate + CO2 <=> 8-Amino-7-(carboxyamino)nonanoate (R12933, EC 6.3.3.3). Catalysed by dethiobiotin synthetase: bioD, ACP2YO_13370.
  Pimeloyl-CoA <=> 6-Carboxyhex-2-enoyl-CoA. Pimeloyl-CoA + NAD+ <=> 6-Carboxyhex-2-enoyl-CoA + NADH + H+ (R05311, EC 1.3.1.62). Catalysed by pimeloyl-CoA dehydrogenase large subunit: pimC (ACP2YO_45590); pimeloyl-CoA dehydrogenase small subunit: pimD (ACP2YO_45585).
  3-Hydroxypimeloyl-CoA <=> 3-Oxopimeloyl-CoA. 3-Hydroxypimeloyl-CoA + NAD+ <=> 3-Oxopimeloyl-CoA + NADH + H+ (R05305, EC 1.1.1.35). Catalysed by 3-hydroxyacyl-CoA dehydrogenase / enoyl-CoA hydratase / 3-hydroxybutyryl-CoA epimerase: ACP2YO_10705, ACP2YO_45220; 3-hydroxyacyl-CoA dehydrogenase: ACP2YO_45600.
  3-Oxopimeloyl-CoA <=> Glutaryl-CoA. 3-Oxopimeloyl-CoA + CoA <=> Glutaryl-CoA + Acetyl-CoA (R05586, EC 2.3.1.16). Catalysed by acetyl-CoA acyltransferase: ACP2YO_07020, ACP2YO_29850, ACP2YO_45905.
  Biotin <=> Biotinyl-5'-AMP. ATP + Biotin <=> Diphosphate + Biotinyl-5'-AMP (R01074, EC 6.3.4.15). Catalysed by BirA family transcriptional regulator, biotin operon repressor / biotin---[acetyl-CoA-carboxylase] ligase: ACP2YO_22965.
  Biotinyl-5'-AMP <=> Holo-[carboxylase]. Biotinyl-5'-AMP + Apo-[carboxylase] <=> AMP + Holo-[carboxylase] (R05145, EC 6.3.4.15). Catalysed by BirA family transcriptional regulator, biotin operon repressor / biotin---[acetyl-CoA-carboxylase] ligase: ACP2YO_22965.
  (S)-Allantoin <=> (R)(-)-Allantoin (R03925, EC 5.1.99.3). Catalysed by allantoin racemase: ACP2YO_29270.
  Allantoate <=> (S)-Ureidoglycine. Allantoate + H2O <=> (S)-Ureidoglycine + Ammonia + CO2 (R02423, EC 3.5.3.9). Catalysed by allantoate deiminase: ACP2YO_33110.
  Urea-1-carboxylate <=> CO2. Urea-1-carboxylate + H2O <=> 2 CO2 + 2 Ammonia (R00005, EC 3.5.1.54). Catalysed by allophanate hydrolase: atzF (ACP2YO_04515).
  Urea <=> HCO3-. Urea + 2 H2O <=> HCO3- + 2 Ammonia (R13420, EC 3.5.1.5). Catalysed by urease subunit alpha: ureC (ACP2YO_04995); urease subunit beta: ACP2YO_04985; urease subunit gamma: ACP2YO_04980.
  HCO3- <=> CO2. HCO3- + H+ <=> CO2 + H2O (R10092, EC 4.2.1.1). Catalysed by carbonic anhydrase: ACP2YO_02070, ACP2YO_07365, ACP2YO_16755.
  alpha-Maltose 1-phosphate <=> Amylose. alpha-Maltose 1-phosphate + Amylose(n) <=> Orthophosphate + Amylose(n+2) (R09994, EC 2.4.99.16). Catalysed by starch synthase (maltosyl-transferring): ACP2YO_38895.
  Starch <=> Dextrin. Starch <=> Dextrin + Maltose (R02112, EC 3.2.1.1). Catalysed by maltose alpha-D-glucosyltransferase / alpha-amylase: treS (ACP2YO_38900), ACP2YO_47460.
  Maltodextrin <=> Maltose. Maltodextrin + H2O <=> Maltose (R11262, EC 3.2.1.1). Catalysed by maltose alpha-D-glucosyltransferase / alpha-amylase: treS, ACP2YO_47460.
  Maltose <=> D-Glucose. Maltose + H2O <=> 2 D-Glucose (R00028, EC 3.2.1.20). Catalysed by alpha-glucosidase: ACP2YO_47465.
  Maltose <=> alpha,alpha-Trehalose (R01557, EC 5.4.99.16). Catalysed by maltose alpha-D-glucosyltransferase / alpha-amylase: treS, ACP2YO_47460.
  Maltose <=> D-Glucose. Amylose + n D-Glucose <=> n Maltose (R05196, EC 2.4.1.25). Catalysed by 4-alpha-glucanotransferase: malQ.
  4a-Hydroxytetrahydrobiopterin <=> Dihydrobiopterin. 4a-Hydroxytetrahydrobiopterin <=> Dihydrobiopterin + H2O (R04734, EC 4.2.1.96). Catalysed by 4a-hydroxytetrahydrobiopterin dehydratase: ACP2YO_01730, ACP2YO_34225.
  Tetrahydrobiopterin <=> 7,8-Dihydrobiopterin. Tetrahydrobiopterin + NADP+ <=> 7,8-Dihydrobiopterin + NADPH + H+ (R11765, EC 1.5.1.3). Catalysed by dihydrofolate reductase: ACP2YO_37715.
  Naringenin <=> Naringenin 7-O-beta-D-glucoside. Naringenin 7-O-beta-D-glucoside + H2O <=> Naringenin + beta-D-Glucose (R13081, EC 3.2.1.21). Catalysed by beta-glucosidase: ACP2YO_39445.
  Tyramine <=> 4-Hydroxyphenylacetaldehyde. Tyramine + H2O + Oxygen <=> 4-Hydroxyphenylacetaldehyde + Ammonia + Hydrogen peroxide (R02382, EC 1.4.3.21, 1.4.3.4). Catalysed by monoamine oxidase: ACP2YO_01685, ACP2YO_35225; primary-amine oxidase: ACP2YO_30020.
  1,3-Diaminopropane <=> 3-Aminopropanal. 1,3-Diaminopropane + Oxygen + H2O <=> 3-Aminopropanal + Ammonia + Hydrogen peroxide (R03139, EC 1.4.3.21). Catalysed by primary-amine oxidase: ACP2YO_30020.
  (S)-4-Hydroxymandelonitrile <=> Dhurrin. Dhurrin + H2O <=> (S)-4-Hydroxymandelonitrile + beta-D-Glucose (R10035, EC 3.2.1.21). Catalysed by beta-glucosidase: ACP2YO_39445.
  Reduced FMN <=> FMN. Reduced FMN + NADP+ <=> FMN + NADPH + H+ (R05706, EC 1.5.1.38). Catalysed by FMN reductase: ACP2YO_42415.
  Reduced FMN <=> Dimethylbenzimidazole. Reduced FMN + Oxygen <=> Dimethylbenzimidazole + D-Erythrose 4-phosphate + H2O (R09083, EC 1.13.11.79). Catalysed by 5,6-dimethylbenzimidazole synthase: bluB (ACP2YO_03800), bluB (ACP2YO_42605).
  Reduced FMN <=> Prenylated FMNH2. Dimethylallyl phosphate + Reduced FMN <=> Prenylated FMNH2 + Orthophosphate (R11225, EC 2.5.1.129). Catalysed by flavin prenyltransferase: ACP2YO_33340.
  2-Hydroxyhepta-2,4-dienedioate <=> 2,4-Dihydroxyhept-2-enedioate. 2-Hydroxyhepta-2,4-dienedioate + H2O <=> 2,4-Dihydroxyhept-2-enedioate (R06897, EC 4.2.1.-). Catalysed by 2-oxo-hept-3-ene-1,7-dioate hydratase: hpaH (ACP2YO_31635).
  2-Oxohept-3-enedioate <=> 2,4-Dihydroxyhept-2-enedioate. 2-Oxohept-3-enedioate + H2O <=> 2,4-Dihydroxyhept-2-enedioate (R04132, EC 4.2.1.-). Catalysed by 2-oxo-hept-3-ene-1,7-dioate hydratase: hpaH.
  Formaldehyde <=> S-(Hydroxymethyl)glutathione. Glutathione + Formaldehyde <=> S-(Hydroxymethyl)glutathione (R06982, EC 4.4.1.22). Catalysed by S-(hydroxymethyl)glutathione synthase: gfa (ACP2YO_18850).
  S-(Hydroxymethyl)glutathione <=> S-Formylglutathione. S-(Hydroxymethyl)glutathione + NAD+ <=> S-Formylglutathione + NADH + H+ (R06983, EC 1.1.1.284). Catalysed by S-(hydroxymethyl)glutathione dehydrogenase / alcohol dehydrogenase: ACP2YO_18845, ACP2YO_29290, ACP2YO_45955.
  S-Formylglutathione <=> Formate. S-Formylglutathione + H2O <=> Formate + Glutathione (R00527, EC 3.1.2.12). Catalysed by S-formylglutathione hydrolase: fghA (ACP2YO_29300).
  D-Galacturonate <=> D-Galactaro-1,5-lactone. D-Galacturonate + NAD+ <=> D-Galactaro-1,5-lactone + NADH + H+ (R10841, EC 1.1.1.203). Catalysed by uronate dehydrogenase: ACP2YO_13605, ACP2YO_32290.
  Methyl acetate <=> Acetate. Methyl acetate + H2O <=> Acetate + Methanol (R10705, EC 3.1.1.114). Catalysed by methyl acetate hydrolase: ACP2YO_00195, ACP2YO_47630.
  Molybdoenzyme molybdenum cofactor <=> Guanylyl molybdenum cofactor. Molybdoenzyme molybdenum cofactor + GTP <=> Guanylyl molybdenum cofactor + Diphosphate (R11581, EC 2.7.7.77). Catalysed by molybdenum cofactor guanylyltransferase: mobA (ACP2YO_29165).
  Dopamine <=> 3,4-Dihydroxyphenylacetaldehyde. Dopamine + H2O + Oxygen <=> 3,4-Dihydroxyphenylacetaldehyde + Ammonia + Hydrogen peroxide (R04300, EC 1.4.3.21, 1.4.3.4). Catalysed by monoamine oxidase: ACP2YO_01685, ACP2YO_35225; primary-amine oxidase: ACP2YO_30020.
  3-Methoxytyramine <=> 3-Methoxy-4-hydroxyphenylacetaldehyde. 3-Methoxytyramine + H2O + Oxygen <=> 3-Methoxy-4-hydroxyphenylacetaldehyde + Hydrogen peroxide + Ammonia (R04890, EC 1.4.3.4). Catalysed by monoamine oxidase: ACP2YO_01685, ACP2YO_35225.
  5-Oxoproline <=> L-Glutamate. ATP + 5-Oxoproline + 2 H2O <=> ADP + Orthophosphate + L-Glutamate (R00251, EC 3.5.2.9). Catalysed by 5-oxoprolinase (ATP-hydrolysing) subunit A: ACP2YO_24295, ACP2YO_29370, pxpA (ACP2YO_29610).
  Propanoate <=> Propanoyl-CoA. ATP + Propanoate + CoA <=> ADP + Orthophosphate + Propanoyl-CoA (R00920, EC 6.2.1.13). Catalysed by acetate---CoA ligase (ADP-forming): ACP2YO_07505.
  Propanoate <=> Propanoyl-CoA. ATP + Propanoate + CoA <=> AMP + Diphosphate + Propanoyl-CoA (R00925, EC 6.2.1.1, 6.2.1.17). Catalysed by acetyl-CoA synthetase: acs, ACP2YO_06705, ACP2YO_27655; propionyl-CoA synthetase: ACP2YO_05835.
  myo-Inositol 4-phosphate <=> myo-Inositol. myo-Inositol 4-phosphate + H2O <=> myo-Inositol + Orthophosphate (R01186, EC 3.1.3.25). Catalysed by myo-inositol-1(or 4)-monophosphatase: ACP2YO_40595, ACP2YO_43600.
  Glycerone <=> Glycerone phosphate. Phosphoenolpyruvate + Glycerone <=> Pyruvate + Glycerone phosphate (R01012, EC 2.7.1.121). Catalysed by phosphoenolpyruvate---glycerone phosphotransferase subunit DhaK: dhaK (ACP2YO_36545); phosphoenolpyruvate---glycerone phosphotransferase subunit DhaL: dhaL (ACP2YO_36570).
  Agmatine <=> N-Carbamoylputrescine. Agmatine + H2O <=> N-Carbamoylputrescine + Ammonia (R01416, EC 3.5.3.12). Catalysed by agmatine deiminase: ACP2YO_43715.
  N-Carbamoylputrescine <=> Putrescine. N-Carbamoylputrescine + H2O <=> Putrescine + CO2 + Ammonia (R01152, EC 3.5.1.53). Catalysed by N-carbamoylputrescine amidase: ACP2YO_15570.
  4-Aminobutyraldehyde <=> 4-Aminobutanoate. 4-Aminobutyraldehyde + NADP+ + H2O <=> 4-Aminobutanoate + NADPH + H+ (R01986, EC 1.2.1.3). Catalysed by aldehyde dehydrogenase (NAD+): ACP2YO_10205, ACP2YO_29950, ACP2YO_32300, ACP2YO_32395, ACP2YO_41145.
  4-Aminobutyraldehyde <=> 4-Aminobutanoate. 4-Aminobutyraldehyde + NAD+ + H2O <=> 4-Aminobutanoate + NADH + H+ (R02549, EC 1.2.1.3). Catalysed by aldehyde dehydrogenase (NAD+): ACP2YO_10205, ACP2YO_29950, ACP2YO_32300, ACP2YO_32395, ACP2YO_41145.
  N-Methylputrescine <=> 1-Methylpyrrolinium. N-Methylputrescine + Oxygen + H+ <=> 1-Methylpyrrolinium + Hydrogen peroxide + Ammonia (R04027, EC 1.4.3.21). Catalysed by primary-amine oxidase: ACP2YO_30020.
  L-Noradrenaline <=> 3,4-Dihydroxymandelaldehyde. L-Noradrenaline + H2O + Oxygen <=> 3,4-Dihydroxymandelaldehyde + Ammonia + Hydrogen peroxide (R02532, EC 1.4.3.4). Catalysed by monoamine oxidase: ACP2YO_01685, ACP2YO_35225.
  3,4-Dihydroxymandelaldehyde <=> L-Adrenaline. L-Adrenaline + H2O + Oxygen <=> 3,4-Dihydroxymandelaldehyde + Methylamine + Hydrogen peroxide (R02919, EC 1.4.3.4). Catalysed by monoamine oxidase: ACP2YO_01685, ACP2YO_35225.
  L-Metanephrine <=> 3-Methoxy-4-hydroxyphenylglycolaldehyde. L-Metanephrine + H2O + Oxygen <=> 3-Methoxy-4-hydroxyphenylglycolaldehyde + Hydrogen peroxide + Methylamine (R04894, EC 1.4.3.4). Catalysed by monoamine oxidase: ACP2YO_01685, ACP2YO_35225.
  3,4-Dihydroxymandelaldehyde <=> 3,4-Dihydroxyphenylethyleneglycol. 3,4-Dihydroxyphenylethyleneglycol + NAD+ <=> 3,4-Dihydroxymandelaldehyde + NADH + H+ (R04880, EC 1.1.1.1). Catalysed by alcohol dehydrogenase: ACP2YO_02140; S-(hydroxymethyl)glutathione dehydrogenase / alcohol dehydrogenase: ACP2YO_18845, ACP2YO_29290, ACP2YO_45955; alcohol dehydrogenase, propanol-preferring: ACP2YO_26925, ACP2YO_32530.
  L-Normetanephrine <=> 3-Methoxy-4-hydroxyphenylglycolaldehyde. L-Normetanephrine + H2O + Oxygen <=> 3-Methoxy-4-hydroxyphenylglycolaldehyde + Ammonia + Hydrogen peroxide (R04893, EC 1.4.3.4). Catalysed by monoamine oxidase: ACP2YO_01685, ACP2YO_35225.
  Creatinine <=> Creatine. Creatinine + H2O <=> Creatine (R01884, EC 3.5.2.10). Catalysed by creatinine amidohydrolase: ACP2YO_37870, ACP2YO_46285.
  N-Methylhydantoin <=> N-Carbamoylsarcosine. ATP + N-Methylhydantoin + 2 H2O <=> ADP + Orthophosphate + N-Carbamoylsarcosine (R03187, EC 3.5.2.14). Catalysed by N-methylhydantoinase A: ACP2YO_11955, ACP2YO_13590, ACP2YO_29640, ACP2YO_32935; N-methylhydantoinase B: ACP2YO_11950, ACP2YO_13595, ACP2YO_29645, ACP2YO_32940.
  L-Glutamate 5-semialdehyde <=> L-Glutamate. L-Glutamate 5-semialdehyde + NAD+ + H2O <=> L-Glutamate + NADH + H+ (R00245, EC 1.2.1.88). Catalysed by RHH-type transcriptional regulator, proline utilization regulon repressor / proline dehydrogenase / delta 1-pyrroline-5-carboxylate dehydrogenase: putA.
  3'-Phosphoadenylyl sulfate <=> Adenylyl sulfate. 3'-Phosphoadenylyl sulfate + H2O <=> Adenylyl sulfate + Orthophosphate (R00508, EC 3.1.3.7). Catalysed by 3'(2'), 5'-bisphosphate nucleotidase: cysQ (ACP2YO_36975).
  Parapyruvate <=> Pyruvate. Parapyruvate <=> 2 Pyruvate (R00008, EC 4.1.3.17). Catalysed by 4-hydroxy-4-methyl-2-oxoglutarate aldolase: ACP2YO_12545.
  Galactitol <=> D-Tagatose. Galactitol + NAD+ <=> D-Tagatose + NADH + H+ (R02928, EC 1.1.1.16). Catalysed by galactitol 2-dehydrogenase / sorbitol dehydrogenase: ACP2YO_09965.
  D-Galactose <=> D-Galactono-1,4-lactone. D-Galactose + NAD+ <=> D-Galactono-1,4-lactone + NADH + H+ (R01094, EC 1.1.1.48). Catalysed by D-galactose 1-dehydrogenase: ACP2YO_10385.
  D-Galactose <=> D-Galactono-1,4-lactone. D-Galactose + NADP+ <=> D-Galactono-1,4-lactone + NADPH + H+ (R01097, EC 1.1.1.48). Catalysed by D-galactose 1-dehydrogenase: ACP2YO_10385.
  UDP-L-arabinose <=> UDP-L-arabinofuranose (R09009, EC 5.4.99.9). Catalysed by UDP-galactopyranose mutase: glf.
  Arabinan <=> L-Arabinose. Arabinan + H2O <=> Arabinan + L-Arabinose (R01762, EC 3.2.1.55). Catalysed by non-reducing end alpha-L-arabinofuranosidase: ACP2YO_17085.
  sn-Glycerol 3-phosphate <=> Glycerone phosphate. sn-Glycerol 3-phosphate + NAD+ <=> Glycerone phosphate + NADH + H+ (R00842, EC 1.1.1.94). Catalysed by glycerol-3-phosphate dehydrogenase (NAD(P)+): ACP2YO_01515.
  sn-Glycerol 3-phosphate <=> Glycerone phosphate. sn-Glycerol 3-phosphate + NADP+ <=> Glycerone phosphate + NADPH + H+ (R00844, EC 1.1.1.94). Catalysed by glycerol-3-phosphate dehydrogenase (NAD(P)+): ACP2YO_01515.
  sn-Glycerol 3-phosphate <=> Glycerol. ATP + Glycerol <=> ADP + sn-Glycerol 3-phosphate (R00847, EC 2.7.1.30). Catalysed by glycerol kinase: glpK (ACP2YO_04755).
  sn-Glycerol 3-phosphate <=> Glycerone phosphate. sn-Glycerol 3-phosphate + FAD <=> Glycerone phosphate + FADH2 (R00848, EC 1.1.5.3). Catalysed by glycerol-3-phosphate dehydrogenase: ACP2YO_06225, glpD (ACP2YO_10725).
  sn-Glycerol 3-phosphate <=> 1-Acyl-sn-glycerol 3-phosphate. Acyl phosphate + sn-Glycerol 3-phosphate <=> 1-Acyl-sn-glycerol 3-phosphate + Orthophosphate (R12241, EC 2.3.1.275). Catalysed by acyl phosphate:glycerol-3-phosphate acyltransferase: plsY (ACP2YO_21995), plsY (ACP2YO_23305).
  1,2-Diacyl-sn-glycerol <=> Phosphatidate. ATP + 1,2-Diacyl-sn-glycerol <=> ADP + Phosphatidate (R02240, EC 2.7.1.107). Catalysed by diacylglycerol kinase (ATP): ACP2YO_28345.
  1-Aminocyclopropane-1-carboxylate <=> 2-Oxobutanoate. 1-Aminocyclopropane-1-carboxylate + H2O <=> 2-Oxobutanoate + Ammonia (R00997, EC 3.5.99.7). Catalysed by 1-aminocyclopropane-1-carboxylate deaminase: ACP2YO_03060.
  Pectate <=> D-Galacturonate. Pectate + H2O <=> D-Galacturonate + Pectate (R01982, EC 3.2.1.15). Catalysed by polygalacturonase: ACP2YO_13100.
  Ethanolamine <=> Acetaldehyde. Ethanolamine <=> Acetaldehyde + Ammonia (R00749, EC 4.3.1.7). Catalysed by ethanolamine ammonia-lyase large subunit: ACP2YO_31545.
  CDP-diacylglycerol <=> Phosphatidylglycerophosphate. CDP-diacylglycerol + sn-Glycerol 3-phosphate <=> CMP + Phosphatidylglycerophosphate (R01801, EC 2.7.8.5). Catalysed by CDP-diacylglycerol---glycerol-3-phosphate 3-phosphatidyltransferase: pgsA (ACP2YO_40405).
  CDP-diacylglycerol + Phosphatidylglycerol <=> Cardiolipin. Phosphatidylglycerol + CDP-diacylglycerol <=> Cardiolipin + CMP (R02030, EC 2.7.8.41). Catalysed by cardiolipin synthase (CMP-forming): ACP2YO_26835.
  D-Glucose 6-phosphate <=> D-Fructose 6-phosphate (R00771, EC 5.3.1.9). Catalysed by transaldolase / glucose-6-phosphate isomerase: ACP2YO_38855.
  D-Ornithine <=> 5-Amino-2-oxopentanoic acid. D-Ornithine + 2-Oxo acid <=> 5-Amino-2-oxopentanoic acid + D-Amino acid (R02459, EC 2.6.1.21). Catalysed by D-alanine transaminase: ACP2YO_41035.
  Glutathione <=> Cys-Gly. Glutathione + H2O <=> Cys-Gly + L-Glutamate (R00494, EC 3.4.19.13). Catalysed by gamma-glutamyltranspeptidase / glutathione hydrolase: ggt (ACP2YO_00395), ggt (ACP2YO_01435), ggt (ACP2YO_10575), ggt (ACP2YO_30500), ACP2YO_32110, ACP2YO_36730.
  Cys-Gly <=> Glycine + L-Cysteine. Cys-Gly + H2O <=> L-Cysteine + Glycine (R00899, EC 3.4.11.1). Catalysed by leucyl aminopeptidase: ACP2YO_04840, ACP2YO_26890.
  Glutathione <=> (5-L-Glutamyl)-L-amino acid. Glutathione + L-Amino acid <=> Cys-Gly + (5-L-Glutamyl)-L-amino acid (R01262, EC 2.3.2.2). Catalysed by gamma-glutamyltranspeptidase / glutathione hydrolase: ggt, ACP2YO_32110, ACP2YO_36730.
  Glutathione <=> R-S-Glutathione. RX + Glutathione <=> Halide + R-S-Glutathione (R03522, EC 2.5.1.18). Catalysed by glutathione S-transferase: ACP2YO_00750, ACP2YO_01410, ACP2YO_03260, ACP2YO_06915, ACP2YO_06995, ACP2YO_08525, ACP2YO_08885, ACP2YO_08965, ACP2YO_11070, ACP2YO_16960, ACP2YO_21665, ACP2YO_25790, ACP2YO_27415, ACP2YO_28850, ACP2YO_33350, ACP2YO_35590, ACP2YO_35880, ACP2YO_38655, ACP2YO_39340, ACP2YO_39735, ACP2YO_41255, ACP2YO_41795, ACP2YO_44455, gstA (ACP2YO_45215), ACP2YO_45855, ACP2YO_46860, ACP2YO_47640.
  R-S-Glutathione <=> R-S-Cysteinylglycine. R-S-Glutathione + H2O <=> R-S-Cysteinylglycine + L-Glutamate (R03916, EC 2.3.2.2). Catalysed by gamma-glutamyltranspeptidase / glutathione hydrolase: ggt, ACP2YO_32110, ACP2YO_36730.
  R-S-Cysteinylglycine <=> S-Substituted L-cysteine. R-S-Cysteinylglycine + H2O <=> S-Substituted L-cysteine + Glycine (R04951, EC 3.4.11.1). Catalysed by leucyl aminopeptidase: ACP2YO_04840, ACP2YO_26890.
  Glutathione disulfide <=> Glutathione. 2 Glutathione + NADP+ <=> Glutathione disulfide + NADPH + H+ (R00115, EC 1.8.1.7). Catalysed by glutathione reductase (NADPH): gor (ACP2YO_28375).
  Glutathione <=> 5-Oxoproline + Cys-Gly. Glutathione <=> Cys-Gly + 5-Oxoproline (R11861, EC 4.3.2.7). Catalysed by glutathione-specific gamma-glutamylcyclotransferase: ACP2YO_05745, ACP2YO_07880.
  Glutathione disulfide <=> Glutathione. Hydrogen peroxide + 2 Glutathione <=> Glutathione disulfide + 2 H2O (R00274, EC 1.11.1.9). Catalysed by glutathione peroxidase: ACP2YO_26750, ACP2YO_38720.
  Glutathione disulfide <=> Glutathione. 2 Glutathione + ROOH <=> Glutathione disulfide + H2O + ROH (R12578, EC 1.11.1.27). Catalysed by glutaredoxin/glutathione-dependent peroxiredoxin: ACP2YO_05865.
  L-Fuculose 1-phosphate <=> Glycerone phosphate. L-Fuculose 1-phosphate <=> Glycerone phosphate + (S)-Lactaldehyde (R02262, EC 4.1.2.17). Catalysed by L-fuculose-phosphate aldolase: ACP2YO_09900, ACP2YO_35540.
  L-Fucose <=> L-Fucono-1,5-lactone. L-Fucose + NAD+ <=> L-Fucono-1,5-lactone + NADH + H+ (R08926, EC 1.1.1.122). Catalysed by D-threo-aldose 1-dehydrogenase: ACP2YO_33870, ACP2YO_39540.
  L-Fucono-1,5-lactone <=> L-Fuconate. L-Fucono-1,5-lactone + H2O <=> L-Fuconate (R10689, EC 3.1.1.120). Catalysed by L-fucono-1,5-lactonase: ACP2YO_39535.
  Nitroalkane <=> Nitrite. Ethylnitronate + Oxygen + Reduced FMN <=> Acetaldehyde + Nitrite + FMN + H2O (R00025, EC 1.13.12.16). Catalysed by nitronate monooxygenase: ACP2YO_05585, ACP2YO_05915, ACP2YO_22060, ACP2YO_22065.
  Peptide <=> L-Proline. Peptide + H2O <=> L-Proline + Peptide (R00135, EC 3.4.11.5). Catalysed by proline iminopeptidase: pip (ACP2YO_38770).
  (R)-Malate <=> Pyruvate. (R)-Malate + NAD+ <=> Pyruvate + CO2 + NADH + H+ (R00215, EC 1.1.1.83). Catalysed by tartrate dehydrogenase/decarboxylase / D-malate dehydrogenase: ACP2YO_31905.
  4-Carboxy-4-hydroxy-2-oxoadipate <=> Oxaloacetate. 4-Carboxy-4-hydroxy-2-oxoadipate <=> Oxaloacetate + Pyruvate (R00350, EC 4.1.3.17). Catalysed by 4-hydroxy-4-methyl-2-oxoglutarate aldolase: ACP2YO_12545.
  4-Hydroxy-2-oxoglutarate <=> Glyoxylate. 4-Hydroxy-2-oxoglutarate <=> Pyruvate + Glyoxylate (R00470, EC 4.1.3.42). Catalysed by 2-dehydro-3-deoxyphosphogluconate aldolase / (4S)-4-hydroxy-2-oxoglutarate aldolase: eda.
  L-Asparagine <=> L-Aspartate. L-Asparagine + H2O <=> L-Aspartate + Ammonia (R00485, EC 3.5.1.1). Catalysed by L-asparaginase: ACP2YO_43910.
  Formamide <=> Ammonia. Formamide + H2O <=> Formate + Ammonia (R00524, EC 3.5.1.49). Catalysed by formamidase: fmdA (ACP2YO_32410).
  Nitrile <=> Ammonia. Nitrile + 2 H2O <=> Carboxylate + Ammonia (R00540, EC 3.5.5.1). Catalysed by nitrilase: ACP2YO_21800.
  L-Asparagine <=> L-Aspartate. ATP + L-Aspartate + L-Glutamine + H2O <=> AMP + Diphosphate + L-Asparagine + L-Glutamate (R00578, EC 6.3.5.4). Catalysed by asparagine synthase (glutamine-hydrolysing): asnB (ACP2YO_15780).
  ITP <=> IMP. ITP + H2O <=> IMP + Diphosphate (R00720, EC 3.6.1.66). Catalysed by XTP/dITP diphosphohydrolase: rdgB; nucleoside triphosphate diphosphatase: mazG.
  ITP <=> IDP. ATP + IDP <=> ADP + ITP (R00722, EC 2.7.4.6). Catalysed by nucleoside-diphosphate kinase: ndk.
  Ethanol <=> Acetaldehyde. Ethanol + NAD+ <=> Acetaldehyde + NADH + H+ (R00754, EC 1.1.1.1). Catalysed by alcohol dehydrogenase: ACP2YO_02140; S-(hydroxymethyl)glutathione dehydrogenase / alcohol dehydrogenase: ACP2YO_18845, ACP2YO_29290, ACP2YO_45955; alcohol dehydrogenase, propanol-preferring: ACP2YO_26925, ACP2YO_32530.
  D-Sorbitol <=> D-Fructose. D-Sorbitol + NAD+ <=> D-Fructose + NADH + H+ (R00875, EC 1.1.1.-). Catalysed by galactitol 2-dehydrogenase / sorbitol dehydrogenase: ACP2YO_09965.
  Dolichyl phosphate D-mannose <=> GDP-mannose + Dolichyl phosphate. GDP-mannose + Dolichyl phosphate <=> GDP + Dolichyl phosphate D-mannose (R01009, EC 2.4.1.83). Catalysed by dolichol-phosphate mannosyltransferase: ACP2YO_15980, ACP2YO_17685.
  D-Ribose <=> D-Ribose 5-phosphate. ATP + D-Ribose <=> ADP + D-Ribose 5-phosphate (R01051, EC 2.7.1.15). Catalysed by ribokinase: rbsK (ACP2YO_29940), rbsK (ACP2YO_32240).
  O-Acetyl-L-homoserine <=> L-Homocysteine. O-Acetyl-L-homoserine + Hydrogen sulfide <=> L-Homocysteine + Acetate (R01287, EC 2.5.1.49). Catalysed by O-acetylhomoserine (thiol)-lyase: ACP2YO_13905, ACP2YO_22620, ACP2YO_32805.
  Phenyllactate <=> Phenylpyruvate. Phenyllactate + NAD+ <=> Phenylpyruvate + NADH + H+ (R01370, EC 1.1.1.237). Catalysed by hydroxycarboxylate dehydrogenase B: ACP2YO_31600.
  Phenyllactate <=> Phenylpyruvate. Phenyllactate + NADP+ <=> Phenylpyruvate + NADPH + H+ (R01371, EC 1.1.1.237). Catalysed by hydroxycarboxylate dehydrogenase B: ACP2YO_31600.
  Acyl-[acyl-carrier protein] <=> trans-2,3-Dehydroacyl-[acyl-carrier protein]. Acyl-[acyl-carrier protein] + NADP+ <=> trans-2,3-Dehydroacyl-[acyl-carrier protein] + NADPH + H+ (R01404, EC 1.3.1.10). Catalysed by enoyl-[acyl-carrier protein] reductase I: fabI.
  D-Xylose <=> D-Xylonolactone. D-Xylose + NAD+ <=> D-Xylonolactone + NADH + H+ (R01429, EC 1.1.1.175). Catalysed by D-xylose 1-dehydrogenase: ACP2YO_29570, ACP2YO_39810.
  D-Xylonate <=> 2-Dehydro-3-deoxy-D-xylonate. D-Xylonate <=> 2-Dehydro-3-deoxy-D-xylonate + H2O (R02429, EC 4.2.1.82). Catalysed by xylonate dehydratase: ACP2YO_27835.
  Cob(I)alamin <=> Cobamide coenzyme. ATP + Cob(I)alamin <=> Triphosphate + Cobamide coenzyme (R01492, EC 2.5.1.17). Catalysed by cob(I)alamin adenosyltransferase: ACP2YO_05630; cob(I)alamin adenosyltransferase: cobO.
  Deoxycytidine <=> dCMP. dCMP + H2O <=> Deoxycytidine + Orthophosphate (R01664, EC 3.1.3.5, 3.1.3.89). Catalysed by 5'-nucleotidase: ACP2YO_34905; 5'/3'-nucleotidase: surE; 5'-nucleotidase: ACP2YO_11260.
  Pyridoxal <=> Pyridoxamine. Pyridoxamine + H2O + Oxygen <=> Pyridoxal + Ammonia + Hydrogen peroxide (R01710, EC 1.4.3.5). Catalysed by pyridoxamine 5'-phosphate oxidase: pdxH.
  Pyridoxal <=> Pyridoxine. Pyridoxine + Oxygen <=> Pyridoxal + Hydrogen peroxide (R01711, EC 1.4.3.5). Catalysed by pyridoxamine 5'-phosphate oxidase: pdxH.
  (R)-S-Lactoylglutathione <=> (R)-Lactate. (R)-S-Lactoylglutathione + H2O <=> Glutathione + (R)-Lactate (R01736, EC 3.1.2.6). Catalysed by hydroxyacylglutathione hydrolase: gloB (ACP2YO_47205), ACP2YO_47475.
  2-Keto-D-gluconic acid <=> D-Gluconic acid. D-Gluconic acid + FAD <=> 2-Keto-D-gluconic acid + FADH2 (R01741, EC 1.1.99.3). Catalysed by gluconate 2-dehydrogenase alpha chain: ACP2YO_08770; gluconate 2-dehydrogenase gamma chain: ACP2YO_08765.
  O-Acetyl-L-homoserine <=> L-Homoserine. Acetyl-CoA + L-Homoserine <=> CoA + O-Acetyl-L-homoserine (R01776, EC 2.3.1.31). Catalysed by homoserine O-acetyltransferase/O-succinyltransferase: ACP2YO_00090, ACP2YO_08715, ACP2YO_09465, ACP2YO_29720, ACP2YO_38490, metX.
  Quinate <=> 3-Dehydroquinate. Quinate + PQQ <=> PQQH2 + 3-Dehydroquinate (R01873, EC 1.1.5.8). Catalysed by quinate dehydrogenase (quinone): ACP2YO_43200, ACP2YO_44180.
  O-Acetyl-L-homoserine <=> L-Homocysteine. O-Acetyl-L-homoserine + Thiosulfate + Thioredoxin + H+ <=> L-Homocysteine + Sulfite + Thioredoxin disulfide + Acetate (R02026). Catalysed by O-acetylhomoserine (thiol)-lyase: ACP2YO_13905, ACP2YO_22620, ACP2YO_32805.
  Imidazole-4-acetaldehyde <=> Imidazole-4-acetate. Imidazole-4-acetaldehyde + NAD+ + H2O <=> Imidazole-4-acetate + NADH + H+ (R04065, EC 1.2.1.3). Catalysed by aldehyde dehydrogenase (NAD+): ACP2YO_10205, ACP2YO_29950, ACP2YO_32300, ACP2YO_32395, ACP2YO_41145.
  N-Methylhistamine <=> Methylimidazole acetaldehyde. N-Methylhistamine + H2O + Oxygen <=> Methylimidazole acetaldehyde + Ammonia + Hydrogen peroxide (R04674, EC 1.4.3.4). Catalysed by monoamine oxidase: ACP2YO_01685, ACP2YO_35225.
  Nicotinamide-beta-riboside <=> Nicotinamide D-ribonucleotide. Nicotinamide D-ribonucleotide + H2O <=> Nicotinamide-beta-riboside + Orthophosphate (R02323, EC 3.1.3.5). Catalysed by 5'-nucleotidase: ACP2YO_34905; 5'/3'-nucleotidase: surE.
  Nicotinamide D-ribonucleotide <=> NAD+. NAD+ + H2O <=> AMP + Nicotinamide D-ribonucleotide (R00103, EC 3.6.1.22, 3.6.1.9). Catalysed by NAD+ diphosphatase: nudC; nucleoside triphosphate diphosphatase: mazG.
  Nicotinamide D-ribonucleotide <=> NAD+. ATP + Nicotinamide D-ribonucleotide <=> Diphosphate + NAD+ (R00137, EC 2.7.7.18). Catalysed by nicotinate-nucleotide adenylyltransferase: ACP2YO_02445.
  Nicotinamide D-ribonucleotide <=> Nicotinate D-ribonucleotide. Nicotinamide D-ribonucleotide + H2O <=> Nicotinate D-ribonucleotide + Ammonia (R02322, EC 3.5.1.42). Catalysed by nicotinamide-nucleotide amidase: ACP2YO_24740.
  2-Dehydro-3-deoxy-L-rhamnonate <=> 2,4-Diketo-3-deoxy-L-fuconate. 2-Dehydro-3-deoxy-L-rhamnonate + NAD+ <=> 2,4-Diketo-3-deoxy-L-fuconate + NADH + H+ (R11339, EC 1.1.1.401). Catalysed by 2-dehydro-3-deoxy-L-rhamnonate dehydrogenase (NAD+): ACP2YO_08020, ACP2YO_27845, ACP2YO_41950.
  Deoxyuridine <=> dUMP. dUMP + H2O <=> Deoxyuridine + Orthophosphate (R02102, EC 3.1.3.5, 3.1.3.89). Catalysed by 5'-nucleotidase: ACP2YO_34905; 5'/3'-nucleotidase: surE; 5'-nucleotidase: ACP2YO_11260.
  (R)-Lactaldehyde <=> Methylglyoxal. (R)-Lactaldehyde + NAD+ <=> Methylglyoxal + NADH + H+ (R02527, EC 1.1.1.79). Catalysed by glyoxylate/hydroxypyruvate reductase: ACP2YO_08910, ACP2YO_36635.
  (R)-S-Lactoylglutathione <=> Methylglyoxal. (R)-S-Lactoylglutathione <=> Glutathione + Methylglyoxal (R02530, EC 4.4.1.5). Catalysed by lactoylglutathione lyase: ACP2YO_25440, ACP2YO_40490.
  beta-D-Fructose 6-phosphate <=> alpha-D-Glucose 6-phosphate. alpha-D-Glucose 6-phosphate <=> beta-D-Fructose 6-phosphate (R02740, EC 5.3.1.9). Catalysed by transaldolase / glucose-6-phosphate isomerase: ACP2YO_38855.
  2-Deoxy-D-ribose 5-phosphate <=> D-Glyceraldehyde 3-phosphate. 2-Deoxy-D-ribose 5-phosphate <=> D-Glyceraldehyde 3-phosphate + Acetaldehyde (R01066, EC 4.1.2.4). Catalysed by deoxyribose-phosphate aldolase: deoC (ACP2YO_29955).
  2-Deoxy-D-ribose 5-phosphate <=> Deoxyribose. 2-Deoxy-D-ribose 5-phosphate + ADP <=> Deoxyribose + ATP (R02750, EC 2.7.1.15). Catalysed by ribokinase: rbsK.
  3-Oxoacyl-[acyl-carrier protein] <=> (3R)-3-Hydroxyacyl-[acyl-carrier protein]. (3R)-3-Hydroxyacyl-[acyl-carrier protein] + NADP+ <=> 3-Oxoacyl-[acyl-carrier protein] + NADPH + H+ (R02767, EC 1.1.1.100). Catalysed by 3-oxoacyl-[acyl-carrier protein] reductase: ACP2YO_05400, ACP2YO_05405, ACP2YO_08055, ACP2YO_19015, ACP2YO_21500, fabG, ACP2YO_28215, ACP2YO_28245, ACP2YO_29980, ACP2YO_29985, ACP2YO_33150, ACP2YO_37825, ACP2YO_39690, ACP2YO_43685, ACP2YO_44520, ACP2YO_44745.
  (3R)-3-Hydroxyacyl-[acyl-carrier protein] <=> trans-2,3-Dehydroacyl-[acyl-carrier protein]. (3R)-3-Hydroxyacyl-[acyl-carrier protein] <=> trans-2,3-Dehydroacyl-[acyl-carrier protein] + H2O (R10208, EC 4.2.1.59). Catalysed by 3-hydroxyacyl-[acyl-carrier protein] dehydratase / trans-2-decenoyl-[acyl-carrier protein] isomerase: fabA; 3-hydroxyacyl-[acyl-carrier-protein] dehydratase: fabZ, ACP2YO_28085.

Name of this pathway: Metabolic pathways - Bradyrhizobium genosp. P
KEGG pathway bgep01100
